GCA_000297775.1 (dienerlab/2026_strain_course): guanosine nucleotides degradation III
Organism: an organism or community that the file does not name
15 reactions and 1 gene.

reaction | equation | compartment | EC | gene rule | PMID
Adenosine 5'-monophosphate phosphohydrolase | H2O + AMP → Phosphate + Adenosine | cytosol | 3.1.3.5 | JH815513_1_335 | -
Cytidine-5'-monophosphate phosphohydrolase | H2O + CMP → Phosphate + Cytidine | cytosol | 3.1.3.5 | JH815513_1_335 | -
Uridine 5'-monophosphate phosphohydrolase | H2O + UMP → Phosphate + Uridine | cytosol | 3.1.3.5 | JH815513_1_335 | -
Inosine 5'-monophosphate phosphohydrolase | H2O + IMP → Phosphate + Inosine | cytosol | 3.1.3.5 | JH815513_1_335 | -
Guanosine 5'-monophosphate phosphohydrolase | H2O + GMP → Phosphate + Guanosine | cytosol | 3.1.3.5 | JH815513_1_335 | -
Thymidylate 5'-phosphohydrolase | H2O + dTMP → Phosphate + Thymidine | cytosol | 3.1.3.5 | JH815513_1_335 | -
2'-Deoxycytidine 5'-monophosphate phosphohydrolase | H2O + dCMP → Phosphate + Deoxycytidine | cytosol | 3.1.3.5 | JH815513_1_335 | -
2'-Deoxyguanosine 5'-monophosphate phosphohydrolase | H2O + dGMP → Phosphate + Deoxyguanosine | cytosol | 3.1.3.5 | JH815513_1_335 | -
2'-Deoxyadenosine 5'-monophosphate phosphohydrolase | H2O + dAMP → Phosphate + Deoxyadenosine | cytosol | 3.1.3.5 | JH815513_1_335 | -
2'-Deoxyuridine 5'-monophosphate phosphohydrolase | H2O + dUMP → Phosphate + Deoxyuridine | cytosol | 3.1.3.5 | JH815513_1_335 | -
Nicotinamide ribonucleotide phosphohydrolase | H2O + Nicotinamide ribonucleotide → Phosphate + N-Ribosylnicotinamide | cytosol | 3.1.3.5 | JH815513_1_335 | -
Xanthosine 5'-phosphate phosphohydrolase | H2O + XMP → Phosphate + Xanthosine | cytosol | 3.1.3.5 | JH815513_1_335 | -
Nicotinate D-ribonucleotide phosphohydrolase | H2O + Nicotinate ribonucleotide → Phosphate + Nicotinate D-ribonucleoside | cytosol | 3.1.3.5 | JH815513_1_335 | -
5'-ribonucleotide phosphohydrolase | H2O + 5'-Ribonucleotide → Phosphate + H+ + Ribonucleoside | cytosol | 3.1.3.5 | JH815513_1_335 | -
5'-nucleotidase (dIMP) | H2O + dIMP → Phosphate + Deoxyinosine | cytosol | 3.1.3.5 | JH815513_1_335 | -